N-acetyl-D-galactosamine degradation in an organism or community that the file does not name
Subsystem of output_orthofinder_from_IAI1 (PaulineGHG/aucomana), a genome-scale metabolic model of an organism or community that the file does not name. It holds 3 reactions and 7 genes.

reaction | equation | compartment | EC | gene rule | PMID
3.5.1.80-RXN: N-acetylglucosamine-6-phosphate deacetylase (GlcNAc 6-P deacetylase) | H2O + N-acetyl-D-galactosamine 6-phosphate → D-galactosamine 6-phosphate + acetate | cytosol | - | (EcHS_A0721) or (EcHS_A3327) | -
RXN-13548: tagatose-6-phosphate ketose/aldose isomerase | D-galactosamine 6-phosphate + H2O → D-tagatofuranose 6-phosphate + ammonium | cytosol | - | EcHS_A3328 | -
TAGAALDOL-RXN: tagatose 6-phosphate aldolase 1 | D-tagatofuranose 1,6-bisphosphate → glycerone phosphate + D-glyceraldehyde 3-phosphate | cytosol | - | (EcHS_A2232) or (EcHS_A3322) or (EcHS_A2231) or (EcHS_A3329) | -